Path2Models BMID000000141912: Naphthalene degradation
Organism: Chlorobaculum parvum (strain NCIB 8327)
2 reactions and 1 gene.
The model assigns no subsystems; reactions are grouped by the KEGG pathway of their KEGG reaction, so a group may be only a fragment of its pathway. Arrows are two-way because the pipeline did not curate directions.

1. 1-hydroxymethylnaphthalene:NAD+ oxidoreductase, EC 1.1.1.1
   H(+) + NADH(2-) + 1-naphthaldehyde <=> (1-naphthyl)methanol + NAD(+)  (intracellular)
   Genes: Cpar_1277
   KEGG R06917

2. (2-naphthyl)methanol:NAD+ oxidoreductase, EC 1.1.1.1, 1.1.1.90
   H(+) + NADH(2-) + 2-naphthaldehyde <=> (2-naphthyl)methanol + NAD(+)  (intracellular)
   Genes: Cpar_1277
   KEGG R06927